Toluene degradation in Escherichia coli O17:K52:H18 (strain UMN026 / ExPEC)
Subsystem of Path2Models BMID000000141933, a genome-scale metabolic model of Escherichia coli O17:K52:H18 (strain UMN026 / ExPEC). It holds 4 reactions and 5 genes.
The model assigns no subsystems; reactions are grouped by the KEGG pathway of their KEGG reaction, so a group may be only a fragment of its pathway. Arrows are two-way because the pipeline did not curate directions.

1. dienelactone hydrolase, EC 3.1.1.45
   H2O + 3-Chloro-2-methyldienelactone ⇌ H(+) + 3-chloro-2-methyl-maleylacetate  (intracellular)
   Genes: ECUMN_3484 or ECUMN_4356

2. dienelactone hydrolase, EC 3.1.1.-, 3.1.1.45
   H2O + 2-chloro-5-methyl-dienelactone ⇌ H(+) + 2-chloro-5-methyl-maleylacetate  (intracellular)
   Genes: ECUMN_3484 or ECUMN_4356

3. Toluene,NADPH:oxogen oxidoreductase (3-hydroxylating), EC 1.14.13.-
   H2O + 3-phenylphenol + NADP(+) ⇌ H(+) + dioxygen + NADPH + toluene  (intracellular)
   Genes: ECUMN_0825

4. toluene,NADH:oxygen oxidoreductase (1,2-hydroxylating), EC 1.14.12.11
   H(+) + NADH(2-) + dioxygen + toluene ⇌ toluene-cis-1,2-dihydrodiol + NAD(+)  (intracellular)
   Genes: ECUMN_2860 or ECUMN_2862